A KEGG organism pathway
Organism: Hydrogenophaga sp. YM1 (Prokaryotes > Bacteria > Betaproteobacteria > Hydrogenophaga)
Genes are placed on KEGG's reference pathway by orthology. The organism may not use every step.

## Reaction sequence 1
1. Pyruvate => (S)-2-Acetolactate. (S)-2-Acetolactate + CO2 <=> 2 Pyruvate (R00226, EC 2.2.1.6). Catalysed by acetolactate synthase I/II/III large subunit: JNX00_03780, JNX00_10260, JNX00_14595; acetolactate synthase I/III small subunit: ilvN (JNX00_14590).
2. (S)-2-Acetolactate <=> 3-Hydroxy-3-methyl-2-oxobutanoic acid (R05071, EC 1.1.1.86). Catalysed by ketol-acid reductoisomerase: ilvC (JNX00_08040), ilvC (JNX00_14585).
3. 3-Hydroxy-3-methyl-2-oxobutanoic acid => (R)-2,3-Dihydroxy-3-methylbutanoate. (R)-2,3-Dihydroxy-3-methylbutanoate + NADP+ <=> 3-Hydroxy-3-methyl-2-oxobutanoic acid + NADPH + H+ (R04440, EC 1.1.1.86). Catalysed by ketol-acid reductoisomerase: ilvC.
- Alternative to steps 2-3: (S)-2-Acetolactate => (R)-2,3-Dihydroxy-3-methylbutanoate. (R)-2,3-Dihydroxy-3-methylbutanoate + NADP+ <=> (S)-2-Acetolactate + NADPH + H+ (R04439, EC 1.1.1.86). Catalysed by ketol-acid reductoisomerase: ilvC.
4. (R)-2,3-Dihydroxy-3-methylbutanoate => 3-Methyl-2-oxobutanoic acid. (R)-2,3-Dihydroxy-3-methylbutanoate <=> 3-Methyl-2-oxobutanoic acid + H2O (R04441, EC 4.2.1.9). Catalysed by dihydroxy-acid dehydratase: JNX00_10680, ilvD (JNX00_14145).
5. 3-Methyl-2-oxobutanoic acid <=> L-Valine. L-Valine + 2-Oxoglutarate <=> 3-Methyl-2-oxobutanoic acid + L-Glutamate (R01214, EC 2.6.1.42). Catalysed by branched-chain amino acid aminotransferase: JNX00_01515.
6. New starting compound: 2-Oxobutanoate => (S)-2-Aceto-2-hydroxybutanoate. Pyruvate + 2-Oxobutanoate <=> (S)-2-Aceto-2-hydroxybutanoate + CO2 (R08648, EC 2.2.1.6). Catalysed by acetolactate synthase I/II/III large subunit: JNX00_03780, JNX00_10260, JNX00_14595; acetolactate synthase I/III small subunit: ilvN.
7. (S)-2-Aceto-2-hydroxybutanoate <=> (R)-3-Hydroxy-3-methyl-2-oxopentanoate (R05069, EC 1.1.1.86). Catalysed by ketol-acid reductoisomerase: ilvC.
8. (R)-3-Hydroxy-3-methyl-2-oxopentanoate => (R)-2,3-Dihydroxy-3-methylpentanoate. (R)-2,3-Dihydroxy-3-methylpentanoate + NADP+ <=> (R)-3-Hydroxy-3-methyl-2-oxopentanoate + NADPH + H+ (R05068, EC 1.1.1.86). Catalysed by ketol-acid reductoisomerase: ilvC.
9. (R)-2,3-Dihydroxy-3-methylpentanoate => (S)-3-Methyl-2-oxopentanoic acid. (R)-2,3-Dihydroxy-3-methylpentanoate <=> (S)-3-Methyl-2-oxopentanoic acid + H2O (R05070, EC 4.2.1.9). Catalysed by dihydroxy-acid dehydratase: JNX00_10680, ilvD.
10. (S)-3-Methyl-2-oxopentanoic acid <=> L-Isoleucine. L-Isoleucine + 2-Oxoglutarate <=> (S)-3-Methyl-2-oxopentanoic acid + L-Glutamate (R02199, EC 2.6.1.42). Catalysed by branched-chain amino acid aminotransferase: JNX00_01515.

## Reaction sequence 2
1. L-Aspartate => 4-Phospho-L-aspartate. ATP + L-Aspartate <=> ADP + 4-Phospho-L-aspartate (R00480, EC 2.7.2.4). Catalysed by aspartate kinase: JNX00_08940.
2. 4-Phospho-L-aspartate => L-Aspartate 4-semialdehyde. L-Aspartate 4-semialdehyde + Orthophosphate + NADP+ <=> 4-Phospho-L-aspartate + NADPH + H+ (R02291, EC 1.2.1.11). Catalysed by aspartate-semialdehyde dehydrogenase: asd (JNX00_15820).
3. L-Aspartate 4-semialdehyde => (2S,4S)-4-Hydroxy-2,3,4,5-tetrahydrodipicolinate. L-Aspartate 4-semialdehyde + Pyruvate <=> (2S,4S)-4-Hydroxy-2,3,4,5-tetrahydrodipicolinate + H2O (R10147, EC 4.3.3.7). Catalysed by 4-hydroxy-tetrahydrodipicolinate synthase: JNX00_06865.
4. (2S,4S)-4-Hydroxy-2,3,4,5-tetrahydrodipicolinate => 2,3,4,5-Tetrahydrodipicolinate. 2,3,4,5-Tetrahydrodipicolinate + NAD+ + H2O <=> (2S,4S)-4-Hydroxy-2,3,4,5-tetrahydrodipicolinate + NADH + H+ (R04198, EC 1.17.1.8). Catalysed by 4-hydroxy-tetrahydrodipicolinate reductase: dapB (JNX00_21515). Alternatively: 2,3,4,5-Tetrahydrodipicolinate + NADP+ + H2O <=> (2S,4S)-4-Hydroxy-2,3,4,5-tetrahydrodipicolinate + NADPH + H+ (R04199, EC 1.17.1.8). Catalysed by 4-hydroxy-tetrahydrodipicolinate reductase: dapB.
5. 2,3,4,5-Tetrahydrodipicolinate => N-Succinyl-2-L-amino-6-oxoheptanedioate. Succinyl-CoA + 2,3,4,5-Tetrahydrodipicolinate + H2O <=> CoA + N-Succinyl-2-L-amino-6-oxoheptanedioate (R04365, EC 2.3.1.117). Catalysed by 2,3,4,5-tetrahydropyridine-2,6-dicarboxylate N-succinyltransferase: dapD (JNX00_12910).
6. N-Succinyl-2-L-amino-6-oxoheptanedioate => N-Succinyl-LL-2,6-diaminoheptanedioate. N-Succinyl-LL-2,6-diaminoheptanedioate + 2-Oxoglutarate <=> N-Succinyl-2-L-amino-6-oxoheptanedioate + L-Glutamate (R04475, EC 2.6.1.17). Catalysed by acetylornithine/N-succinyldiaminopimelate aminotransferase: JNX00_15635; N-succinyldiaminopimelate aminotransferase: JNX00_12905.
7. N-Succinyl-LL-2,6-diaminoheptanedioate => LL-2,6-Diaminoheptanedioate. N-Succinyl-LL-2,6-diaminoheptanedioate + H2O <=> Succinate + LL-2,6-Diaminoheptanedioate (R02734, EC 3.5.1.18). Catalysed by succinyl-diaminopimelate desuccinylase: dapE (JNX00_12920).
8. LL-2,6-Diaminoheptanedioate <=> meso-2,6-Diaminoheptanedioate (R02735, EC 5.1.1.7). Catalysed by diaminopimelate epimerase: dapF (JNX00_17545).
9. meso-2,6-Diaminoheptanedioate => L-Lysine. meso-2,6-Diaminoheptanedioate <=> L-Lysine + CO2 (R00451, EC 4.1.1.20). Catalysed by diaminopimelate decarboxylase: lysA (JNX00_04745).

## Reaction sequence 3
1. Phosphoenolpyruvate + D-Erythrose 4-phosphate => 2-Dehydro-3-deoxy-D-arabino-heptonate 7-phosphate. Phosphoenolpyruvate + D-Erythrose 4-phosphate + H2O <=> 2-Dehydro-3-deoxy-D-arabino-heptonate 7-phosphate + Orthophosphate (R01826, EC 2.5.1.54). Catalysed by 3-deoxy-7-phosphoheptulonate synthase: JNX00_05320.
2. 2-Dehydro-3-deoxy-D-arabino-heptonate 7-phosphate => 3-Dehydroquinate. 2-Dehydro-3-deoxy-D-arabino-heptonate 7-phosphate <=> 3-Dehydroquinate + Orthophosphate (R03083, EC 4.2.3.4). Catalysed by 3-dehydroquinate synthase: aroB (JNX00_04795).
3. 3-Dehydroquinate => 3-Dehydroshikimate. 3-Dehydroquinate <=> 3-Dehydroshikimate + H2O (R03084, EC 4.2.1.10). Catalysed by 3-dehydroquinate dehydratase II: JNX00_03885, aroQ (JNX00_08410).
4. 3-Dehydroshikimate => Shikimate. Shikimate + NADP+ <=> 3-Dehydroshikimate + NADPH + H+ (R02413, EC 1.1.1.25). Catalysed by shikimate dehydrogenase: aroE (JNX00_08415).
5. Shikimate => Shikimate 3-phosphate. ATP + Shikimate <=> ADP + Shikimate 3-phosphate (R02412, EC 2.7.1.71). Catalysed by shikimate kinase: JNX00_04790.
6. Shikimate 3-phosphate => 5-O-(1-Carboxyvinyl)-3-phosphoshikimate. Phosphoenolpyruvate + Shikimate 3-phosphate <=> Orthophosphate + 5-O-(1-Carboxyvinyl)-3-phosphoshikimate (R03460, EC 2.5.1.19). Catalysed by 3-phosphoshikimate 1-carboxyvinyltransferase: JNX00_08240.
7. 5-O-(1-Carboxyvinyl)-3-phosphoshikimate => Chorismate. 5-O-(1-Carboxyvinyl)-3-phosphoshikimate <=> Chorismate + Orthophosphate (R01714, EC 4.2.3.5). Catalysed by chorismate synthase: aroC (JNX00_08395).

## Reaction sequence 4 (genes listed for only part of it)
1. 5-Phospho-alpha-D-ribose 1-diphosphate => 1-(5-Phospho-D-ribosyl)-ATP. 1-(5-Phospho-D-ribosyl)-ATP + Diphosphate <=> ATP + 5-Phospho-alpha-D-ribose 1-diphosphate (R01071, EC 2.4.2.17). Catalysed by ATP phosphoribosyltransferase: JNX00_04885; ATP phosphoribosyltransferase regulatory subunit: JNX00_13515.
2. 1-(5-Phospho-D-ribosyl)-ATP => Phosphoribosyl-AMP. 1-(5-Phospho-D-ribosyl)-ATP + H2O <=> Phosphoribosyl-AMP + Diphosphate (R04035, EC 3.6.1.31). Catalysed by phosphoribosyl-ATP pyrophosphohydrolase: JNX00_04925.
3. Phosphoribosyl-AMP => 5-(5-Phospho-D-ribosylaminoformimino)-1-(5-phosphoribosyl)-imidazole-4-carboxamide. Phosphoribosyl-AMP + H2O <=> 5-(5-Phospho-D-ribosylaminoformimino)-1-(5-phosphoribosyl)-imidazole-4-carboxamide (R04037, EC 3.5.4.19). Catalysed by phosphoribosyl-AMP cyclohydrolase: hisI (JNX00_04920).
4. 5-(5-Phospho-D-ribosylaminoformimino)-1-(5-phosphoribosyl)-imidazole-4-carboxamide <=> N-(5'-Phospho-D-1'-ribulosylformimino)-5-amino-1-(5''-phospho-D-ribosyl)-4-imidazolecarboxamide (R04640, EC 5.3.1.16). Catalysed by phosphoribosylformimino-5-aminoimidazole carboxamide ribotide isomerase: hisA (JNX00_04910).
5. N-(5'-Phospho-D-1'-ribulosylformimino)-5-amino-1-(5''-phospho-D-ribosyl)-4-imidazolecarboxamide => D-erythro-1-(Imidazol-4-yl)glycerol 3-phosphate. N-(5'-Phospho-D-1'-ribulosylformimino)-5-amino-1-(5''-phospho-D-ribosyl)-4-imidazolecarboxamide + L-Glutamine <=> D-erythro-1-(Imidazol-4-yl)glycerol 3-phosphate + 1-(5'-Phosphoribosyl)-5-amino-4-imidazolecarboxamide + L-Glutamate (R04558, EC 4.3.2.10). Catalysed by imidazole glycerol-phosphate synthase subunit HisF: hisF (JNX00_04915); imidazole glycerol-phosphate synthase subunit HisH: hisH (JNX00_04905).
6. D-erythro-1-(Imidazol-4-yl)glycerol 3-phosphate => 3-(Imidazol-4-yl)-2-oxopropyl phosphate. D-erythro-1-(Imidazol-4-yl)glycerol 3-phosphate <=> 3-(Imidazol-4-yl)-2-oxopropyl phosphate + H2O (R03457, EC 4.2.1.19). Catalysed by imidazoleglycerol-phosphate dehydratase: hisB (JNX00_04900).
7. 3-(Imidazol-4-yl)-2-oxopropyl phosphate => L-Histidinol phosphate. L-Histidinol phosphate + 2-Oxoglutarate <=> 3-(Imidazol-4-yl)-2-oxopropyl phosphate + L-Glutamate (R03243, EC 2.6.1.9). Catalysed by histidinol-phosphate aminotransferase: JNX00_04895, JNX00_10365, JNX00_16860.
8. L-Histidinol phosphate => L-Histidinol. Reaction R03013. No gene is listed for this step.
9. L-Histidinol => L-Histidinal. L-Histidinol + NAD+ <=> L-Histidinal + NADH + H+ (R03012, EC 1.1.1.23). Catalysed by histidinol dehydrogenase: hisD (JNX00_04890).
10. L-Histidinal => L-Histidine. L-Histidinal + H2O + NAD+ <=> L-Histidine + NADH + H+ (R01163, EC 1.1.1.23). Catalysed by histidinol dehydrogenase: hisD.

## Reaction sequence 5
1. Chorismate => Anthranilate. Chorismate + Ammonia <=> Anthranilate + Pyruvate + H2O (R00985, EC 4.1.3.27). Catalysed by anthranilate synthase component I: JNX00_01880; anthranilate synthase component II: JNX00_01885. Alternatively: Chorismate + L-Glutamine <=> Anthranilate + Pyruvate + L-Glutamate (R00986, EC 4.1.3.27). Catalysed by anthranilate synthase component I: JNX00_01880; anthranilate synthase component II: JNX00_01885.
2. Anthranilate => N-(5-Phospho-D-ribosyl)anthranilate. N-(5-Phospho-D-ribosyl)anthranilate + Diphosphate <=> Anthranilate + 5-Phospho-alpha-D-ribose 1-diphosphate (R01073, EC 2.4.2.18). Catalysed by anthranilate phosphoribosyltransferase: trpD (JNX00_01900).
3. N-(5-Phospho-D-ribosyl)anthranilate <=> 1-(2-Carboxyphenylamino)-1-deoxy-D-ribulose 5-phosphate (R03509, EC 5.3.1.24). Catalysed by phosphoribosylanthranilate isomerase: JNX00_15835.
4. 1-(2-Carboxyphenylamino)-1-deoxy-D-ribulose 5-phosphate => Indoleglycerol phosphate. 1-(2-Carboxyphenylamino)-1-deoxy-D-ribulose 5-phosphate <=> Indoleglycerol phosphate + CO2 + H2O (R03508, EC 4.1.1.48). Catalysed by indole-3-glycerol phosphate synthase: trpC (JNX00_01905).
5. Indoleglycerol phosphate => L-Tryptophan. L-Serine + Indoleglycerol phosphate <=> L-Tryptophan + D-Glyceraldehyde 3-phosphate + H2O (R02722, EC 4.2.1.20). Catalysed by tryptophan synthase alpha chain: JNX00_15845; tryptophan synthase beta chain: trpB (JNX00_15840).

## Reaction sequence 6
1. Glycerone phosphate <=> D-Glyceraldehyde 3-phosphate. D-Glyceraldehyde 3-phosphate <=> Glycerone phosphate (R01015, EC 5.3.1.1). Catalysed by triosephosphate isomerase (TIM): JNX00_15180.
2. D-Glyceraldehyde 3-phosphate <=> 3-Phospho-D-glyceroyl phosphate. D-Glyceraldehyde 3-phosphate + Orthophosphate + NAD+ <=> 3-Phospho-D-glyceroyl phosphate + NADH + H+ (R01061, EC 1.2.1.12). Catalysed by glyceraldehyde 3-phosphate dehydrogenase (phosphorylating): gap (JNX00_22090).
3. 3-Phospho-D-glyceroyl phosphate <=> 3-Phospho-D-glycerate. ATP + 3-Phospho-D-glycerate <=> ADP + 3-Phospho-D-glyceroyl phosphate (R01512, EC 2.7.2.3). Catalysed by phosphoglycerate kinase: JNX00_21670.
4. 3-Phospho-D-glycerate <=> 2-Phospho-D-glycerate. 2-Phospho-D-glycerate <=> 3-Phospho-D-glycerate (R01518, EC 5.4.2.11). Catalysed by 2,3-bisphosphoglycerate-dependent phosphoglycerate mutase: gpmA (JNX00_17370); 2,3-bisphosphoglycerate-dependent phosphoglycerate mutase: JNX00_03195.
5. 2-Phospho-D-glycerate <=> Phosphoenolpyruvate. 2-Phospho-D-glycerate <=> Phosphoenolpyruvate + H2O (R00658, EC 4.2.1.11). Catalysed by enolase 1/2/3: eno (JNX00_14340).
6. Phosphoenolpyruvate => Pyruvate. ATP + Pyruvate <=> ADP + Phosphoenolpyruvate (R00200, EC 2.7.1.40). Catalysed by pyruvate kinase: pyk (JNX00_19200).

## Reaction sequence 7
1. L-Aspartate => 4-Phospho-L-aspartate. Reaction R00480 (JNX00_08940), as in step 1 of reaction sequence 2.
2. 4-Phospho-L-aspartate => L-Aspartate 4-semialdehyde. Reaction R02291 (asd), as in step 2 of reaction sequence 2.
3. L-Aspartate 4-semialdehyde => L-Homoserine. L-Homoserine + NAD+ <=> L-Aspartate 4-semialdehyde + NADH + H+ (R01773, EC 1.1.1.3). Catalysed by homoserine dehydrogenase: JNX00_10205. Alternatively: L-Homoserine + NADP+ <=> L-Aspartate 4-semialdehyde + NADPH + H+ (R01775, EC 1.1.1.3). Catalysed by homoserine dehydrogenase: JNX00_10205.
4. L-Homoserine => O-Phospho-L-homoserine. ATP + L-Homoserine <=> ADP + O-Phospho-L-homoserine (R01771, EC 2.7.1.39). Catalysed by homoserine kinase type II: JNX00_06765.
5. O-Phospho-L-homoserine => L-Threonine. O-Phospho-L-homoserine + H2O <=> L-Threonine + Orthophosphate (R01466, EC 4.2.3.1). Catalysed by threonine synthase: JNX00_10210.

## Reaction sequence 8
1. L-Glutamate => N-Acetyl-L-glutamate. Acetyl-CoA + L-Glutamate <=> CoA + N-Acetyl-L-glutamate (R00259, EC 2.3.1.1). Catalysed by glutamate N-acetyltransferase / amino-acid N-acetyltransferase: argJ (JNX00_05020); amino-acid N-acetyltransferase: argA (JNX00_14475); N-acetylglutamate synthase: JNX00_10235.
2. N-Acetyl-L-glutamate => N-Acetyl-L-glutamate 5-phosphate. ATP + N-Acetyl-L-glutamate <=> ADP + N-Acetyl-L-glutamate 5-phosphate (R02649, EC 2.7.2.8). Catalysed by acetylglutamate kinase: argB (JNX00_17990).
3. N-Acetyl-L-glutamate 5-phosphate => N-Acetyl-L-glutamate 5-semialdehyde. N-Acetyl-L-glutamate 5-semialdehyde + Orthophosphate + NADP+ <=> N-Acetyl-L-glutamate 5-phosphate + NADPH + H+ (R03443, EC 1.2.1.38). Catalysed by N-acetyl-gamma-glutamyl-phosphate reductase: argC (JNX00_22015).
4. N-Acetyl-L-glutamate 5-semialdehyde => N-Acetylornithine. N-Acetylornithine + 2-Oxoglutarate <=> N-Acetyl-L-glutamate 5-semialdehyde + L-Glutamate (R02283, EC 2.6.1.11). Catalysed by acetylornithine/N-succinyldiaminopimelate aminotransferase: JNX00_15635.
5. N-Acetylornithine => L-Ornithine. N-Acetylornithine + L-Glutamate <=> L-Ornithine + N-Acetyl-L-glutamate (R02282, EC 2.3.1.35). Catalysed by glutamate N-acetyltransferase / amino-acid N-acetyltransferase: argJ.

## Reaction sequence 9
1. D-Fructose 6-phosphate + D-Glyceraldehyde 3-phosphate <=> D-Erythrose 4-phosphate + D-Xylulose 5-phosphate (R01067, EC 2.2.1.1). Catalysed by transketolase: tkt (JNX00_22095).
2. D-Erythrose 4-phosphate + D-Fructose 6-phosphate <=> Sedoheptulose 7-phosphate + D-Glyceraldehyde 3-phosphate. Sedoheptulose 7-phosphate + D-Glyceraldehyde 3-phosphate <=> D-Erythrose 4-phosphate + D-Fructose 6-phosphate (R08575, EC 2.2.1.2). Catalysed by transaldolase: tal (JNX00_04650).
3. Sedoheptulose 7-phosphate + D-Glyceraldehyde 3-phosphate <=> D-Ribose 5-phosphate + D-Xylulose 5-phosphate (R01641, EC 2.2.1.1). Catalysed by transketolase: tkt.
4. D-Xylulose 5-phosphate <=> D-Ribulose 5-phosphate. D-Ribulose 5-phosphate <=> D-Xylulose 5-phosphate (R01529, EC 5.1.3.1). Catalysed by ribulose-phosphate 3-epimerase: rpe (JNX00_01860).
5. D-Ribulose 5-phosphate <=> D-Ribose 5-phosphate. D-Ribose 5-phosphate <=> D-Ribulose 5-phosphate (R01056, EC 5.3.1.6). Catalysed by ribose 5-phosphate isomerase A: rpiA (JNX00_09380).

## Reaction sequence 10
1. 3-Phospho-D-glycerate <=> 3-Phosphonooxypyruvate. 3-Phospho-D-glycerate + NAD+ <=> 3-Phosphonooxypyruvate + NADH + H+ (R01513, EC 1.1.1.95). Catalysed by D-3-phosphoglycerate dehydrogenase / 2-oxoglutarate reductase: JNX00_13220, JNX00_19950.
2. 3-Phosphonooxypyruvate <=> O-Phospho-L-serine. O-Phospho-L-serine + 2-Oxoglutarate <=> 3-Phosphonooxypyruvate + L-Glutamate (R04173, EC 2.6.1.52). Catalysed by phosphoserine aminotransferase: serC (JNX00_08255).
3. O-Phospho-L-serine => L-Serine. O-Phospho-L-serine + H2O <=> L-Serine + Orthophosphate (R00582, EC 3.1.3.3). Catalysed by phosphoserine phosphatase: serB (JNX00_13965).

## Reaction sequence 11
1. Chorismate <=> Prephenate (R01715, EC 5.4.99.5). Catalysed by chorismate mutase / prephenate dehydratase: pheA (JNX00_08250).
2. Prephenate => Phenylpyruvate. Prephenate <=> Phenylpyruvate + H2O + CO2 (R01373, EC 4.2.1.51). Catalysed by chorismate mutase / prephenate dehydratase: pheA.
3. Phenylpyruvate => L-Phenylalanine. L-Phenylalanine + 2-Oxoglutarate <=> Phenylpyruvate + L-Glutamate (R00694, EC 2.6.1.57, 2.6.1.9). Catalysed by histidinol-phosphate aminotransferase: JNX00_04895, JNX00_10365, JNX00_16860; aromatic-amino-acid transaminase: JNX00_11590.

## Reaction sequence 12
1. Chorismate => Prephenate. Reaction R01715 (pheA), as in step 1 of reaction sequence 11.
2. Prephenate => 3-(4-Hydroxyphenyl)pyruvate. Prephenate + NAD+ <=> 3-(4-Hydroxyphenyl)pyruvate + CO2 + NADH + H+ (R01728, EC 1.3.1.12). Catalysed by prephenate dehydrogenase: JNX00_08245.
3. 3-(4-Hydroxyphenyl)pyruvate => L-Tyrosine. L-Tyrosine + 2-Oxoglutarate <=> 3-(4-Hydroxyphenyl)pyruvate + L-Glutamate (R00734, EC 2.6.1.57, 2.6.1.9). Catalysed by histidinol-phosphate aminotransferase: JNX00_04895, JNX00_10365, JNX00_16860; aromatic-amino-acid transaminase: JNX00_11590.

## Reaction sequence 13
1. Oxaloacetate + Acetyl-CoA => Citrate. Citrate + CoA <=> Acetyl-CoA + H2O + Oxaloacetate (R00351, EC 2.3.3.1). Catalysed by citrate synthase: JNX00_15795.
2. Citrate => Isocitrate. Citrate <=> cis-Aconitate + H2O (R01325, EC 4.2.1.3). Catalysed by aconitate hydratase 2 / 2-methylisocitrate dehydratase: acnB (JNX00_15745); aconitate hydratase A / 2-methylisocitrate dehydratase: acnA (JNX00_15715). Then: Isocitrate <=> cis-Aconitate + H2O (R01900, EC 4.2.1.3). Catalysed by aconitate hydratase 2 / 2-methylisocitrate dehydratase: acnB; aconitate hydratase A / 2-methylisocitrate dehydratase: acnA. Alternatively: Citrate <=> Isocitrate (R01324, EC 4.2.1.3). Catalysed by aconitate hydratase 2 / 2-methylisocitrate dehydratase: acnB; aconitate hydratase A / 2-methylisocitrate dehydratase: acnA.
3. Isocitrate => 2-Oxoglutarate. Isocitrate + NADP+ <=> Oxalosuccinate + NADPH + H+ (R01899, EC 1.1.1.42). Catalysed by isocitrate dehydrogenase: icd (JNX00_13145), JNX00_13155. Then: Oxalosuccinate <=> 2-Oxoglutarate + CO2 (R00268, EC 1.1.1.42). Catalysed by isocitrate dehydrogenase: icd, JNX00_13155. Alternatively: Isocitrate + NADP+ <=> 2-Oxoglutarate + CO2 + NADPH + H+ (R00267, EC 1.1.1.42). Catalysed by isocitrate dehydrogenase: icd, JNX00_13155.

## Reaction sequence 14
1. L-Glutamate => L-Glutamyl 5-phosphate. ATP + L-Glutamate <=> ADP + L-Glutamyl 5-phosphate (R00239, EC 2.7.2.11). Catalysed by glutamate 5-kinase: JNX00_05090.
2. L-Glutamyl 5-phosphate => L-Glutamate 5-semialdehyde. L-Glutamate 5-semialdehyde + Orthophosphate + NADP+ <=> L-Glutamyl 5-phosphate + NADPH + H+ (R03313, EC 1.2.1.41). Catalysed by glutamate-5-semialdehyde dehydrogenase: JNX00_21285.
3. L-Glutamate 5-semialdehyde => (S)-1-Pyrroline-5-carboxylate. L-Glutamate 5-semialdehyde <=> (S)-1-Pyrroline-5-carboxylate + H2O (R03314). Non-enzymatic.
4. (S)-1-Pyrroline-5-carboxylate => L-Proline. L-Proline + NADP+ <=> (S)-1-Pyrroline-5-carboxylate + NADPH + H+ (R01251, EC 1.5.1.2). Catalysed by pyrroline-5-carboxylate reductase: JNX00_19060.

## Reaction sequence 15
1. Carbamoyl phosphate + L-Ornithine => L-Citrulline. Carbamoyl phosphate + L-Ornithine <=> Orthophosphate + L-Citrulline (R01398, EC 2.1.3.3). Catalysed by ornithine carbamoyltransferase: argF (JNX00_15640).
2. L-Citrulline + L-Aspartate => N-(L-Arginino)succinate. ATP + L-Citrulline + L-Aspartate <=> AMP + Diphosphate + N-(L-Arginino)succinate (R01954, EC 6.3.4.5). Catalysed by argininosuccinate synthase: argG (JNX00_06185).
3. N-(L-Arginino)succinate => L-Arginine + Fumarate. N-(L-Arginino)succinate <=> Fumarate + L-Arginine (R01086, EC 4.3.2.1). Catalysed by argininosuccinate lyase: argH (JNX00_16510).

## Reaction sequence 16 (genes listed for only part of it)
1. L-Aspartate => 4-Phospho-L-aspartate. Reaction R00480 (JNX00_08940), as in step 1 of reaction sequence 2.
2. 4-Phospho-L-aspartate => L-Aspartate 4-semialdehyde. Reaction R02291 (asd), as in step 2 of reaction sequence 2.
3. L-Aspartate 4-semialdehyde => L-Homoserine. Reaction R01773 (JNX00_10205), as in step 3 of reaction sequence 7. Alternatively: Reaction R01775 (JNX00_10205), as in step 3 of reaction sequence 7.
4. L-Homoserine => O-Succinyl-L-homoserine. Succinyl-CoA + L-Homoserine <=> CoA + O-Succinyl-L-homoserine (R01777, EC 2.3.1.46). Catalysed by homoserine O-acetyltransferase/O-succinyltransferase: JNX00_00365.
5. O-Succinyl-L-homoserine => L-Cystathionine. Reaction R03260. No gene is listed for this step.
6. From the product of step 3: L-Homoserine => O-Phospho-L-homoserine. Reaction R01771 (JNX00_06765), as in step 4 of reaction sequence 7.
7. O-Phospho-L-homoserine => L-Cystathionine. Reaction R13363. No gene is listed for this step.
8. L-Cystathionine => L-Homocysteine. L-Cystathionine + H2O <=> L-Homocysteine + Ammonia + Pyruvate (R01286, EC 4.4.1.13). Catalysed by cysteine-S-conjugate beta-lyase: JNX00_13500.
9. L-Homocysteine => L-Methionine. 5-Methyltetrahydrofolate + L-Homocysteine <=> Tetrahydrofolate + L-Methionine (R00946, EC 2.1.1.13). Catalysed by 5-methyltetrahydrofolate--homocysteine methyltransferase: JNX00_00950, metH (JNX00_01010).

## Reaction sequence 17 (genes listed for only part of it)
1. Pyruvate => (R)-2-Methylmalate. Reaction R07399. No gene is listed for this step.
2. (R)-2-Methylmalate => 2-Methylmaleate. (R)-2-Methylmalate <=> 2-Methylmaleate + H2O (R03896, EC 4.2.1.35). Catalysed by 3-isopropylmalate/(R)-2-methylmalate dehydratase large subunit: leuC (JNX00_15800); 3-isopropylmalate/(R)-2-methylmalate dehydratase small subunit: leuD (JNX00_15810).
3. 2-Methylmaleate => D-erythro-3-Methylmalate. 2-Methylmaleate + H2O <=> D-erythro-3-Methylmalate (R03898, EC 4.2.1.35). Catalysed by 3-isopropylmalate/(R)-2-methylmalate dehydratase large subunit: leuC; 3-isopropylmalate/(R)-2-methylmalate dehydratase small subunit: leuD.
4. D-erythro-3-Methylmalate => 2-Oxobutanoate. 2-Oxobutanoate + CO2 + NADH + H+ <=> D-erythro-3-Methylmalate + NAD+ (R00994, EC 1.1.1.85). Catalysed by 3-isopropylmalate dehydrogenase: leuB (JNX00_15815).

## Further reactions
- L-Threonine => 2-Oxobutanoate. L-Threonine <=> 2-Oxobutanoate + Ammonia (R00996, EC 4.3.1.19). Catalysed by threonine dehydratase: JNX00_00925, JNX00_02615, ilvA (JNX00_04580).
- L-Methionine => S-Adenosyl-L-methionine. Orthophosphate + Diphosphate + S-Adenosyl-L-methionine <=> ATP + L-Methionine + H2O (R00177, EC 2.5.1.6). Catalysed by S-adenosylmethionine synthetase: JNX00_04700.
- S-Adenosyl-L-homocysteine => S-Ribosyl-L-homocysteine. S-Adenosyl-L-homocysteine + H2O <=> S-Ribosyl-L-homocysteine + Adenine (R00194, EC 3.2.2.9). Catalysed by adenosylhomocysteine nucleosidase: JNX00_21560.
- L-Arginine => L-Ornithine + Urea. L-Arginine + H2O <=> L-Ornithine + Urea (R00551, EC 3.5.3.1). Catalysed by arginase: rocF (JNX00_18120).
- D-Fructose 1,6-bisphosphate <=> D-Glyceraldehyde 3-phosphate. D-Fructose 1,6-bisphosphate <=> Glycerone phosphate + D-Glyceraldehyde 3-phosphate (R01068, EC 4.1.2.13). Catalysed by fructose-bisphosphate aldolase, class II: JNX00_19210.
- Prephenate => L-Arogenate. Oxaloacetate + L-Arogenate <=> L-Aspartate + Prephenate (R01731, EC 2.6.1.57). Catalysed by aromatic-amino-acid transaminase: JNX00_11590.
- L-Arogenate => L-Phenylalanine. L-Arogenate <=> L-Phenylalanine + H2O + CO2 (R00691, EC 4.2.1.51). Catalysed by chorismate mutase / prephenate dehydratase: pheA.
- L-Serine => O-Acetyl-L-serine. L-Serine + Acetyl-CoA <=> O-Acetyl-L-serine + CoA (R00586, EC 2.3.1.30). Catalysed by serine O-acetyltransferase: cysE (JNX00_15295).
- D-Ribose 5-phosphate => 5-Phospho-alpha-D-ribose 1-diphosphate. ATP + D-Ribose 5-phosphate <=> AMP + 5-Phospho-alpha-D-ribose 1-diphosphate (R01049, EC 2.7.6.1). Catalysed by ribose-phosphate pyrophosphokinase: JNX00_16370.
- 3-Methyl-2-oxobutanoic acid => alpha-Isopropylmalate. alpha-Isopropylmalate + CoA <=> Acetyl-CoA + 3-Methyl-2-oxobutanoic acid + H2O (R01213, EC 2.3.3.13). Catalysed by 2-isopropylmalate synthase: JNX00_14570, leuA (JNX00_14575).
- alpha-Isopropylmalate => (2R,3S)-3-Isopropylmalate. (2R,3S)-3-Isopropylmalate <=> alpha-Isopropylmalate (R10170, EC 4.2.1.33). Catalysed by 3-isopropylmalate/(R)-2-methylmalate dehydratase large subunit: leuC; 3-isopropylmalate/(R)-2-methylmalate dehydratase small subunit: leuD.
- (2R,3S)-3-Isopropylmalate => 4-Methyl-2-oxopentanoate. (2R,3S)-3-Isopropylmalate + NAD+ <=> 4-Methyl-2-oxopentanoate + CO2 + NADH + H+ (R10052, EC 1.1.1.85). Catalysed by 3-isopropylmalate dehydrogenase: leuB.
- L-Aspartate => L-Asparagine. ATP + L-Aspartate + L-Glutamine + H2O <=> AMP + Diphosphate + L-Asparagine + L-Glutamate (R00578, EC 6.3.5.4). Catalysed by asparagine synthase (glutamine-hydrolysing): asnB (JNX00_01455), asnB (JNX00_05745), JNX00_19145.
- L-Glutamate => L-Glutamine. ATP + L-Glutamate + Ammonia <=> ADP + Orthophosphate + L-Glutamine (R00253, EC 6.3.1.2). Catalysed by glutamine synthetase: JNX00_00695, JNX00_00735, glnA (JNX00_08315), JNX00_14660, JNX00_14920, JNX00_19550.
- L-Glutamine => L-Glutamate. 2 L-Glutamate + NADP+ <=> L-Glutamine + 2-Oxoglutarate + NADPH + H+ (R00114, EC 1.4.1.13). Catalysed by glutamate synthase (NADPH) large chain: JNX00_04825; glutamate synthase (NADPH) small chain: JNX00_04830.
- L-Threonine <=> Glycine. L-Threonine <=> Glycine + Acetaldehyde (R00751, EC 4.1.2.48). Catalysed by threonine aldolase: ltaE (JNX00_01890).
- Glycine <=> L-Serine. 5,10-Methylenetetrahydrofolate + Glycine + H2O <=> Tetrahydrofolate + L-Serine (R00945, EC 2.1.2.1). Catalysed by glycine hydroxymethyltransferase: JNX00_08875.
- L-Serine => Pyruvate. L-Serine <=> Pyruvate + Ammonia (R00220, EC 4.3.1.19). Catalysed by threonine dehydratase: JNX00_00925, JNX00_02615, ilvA.
- 2-Oxoglutarate <=> L-Glutamate. L-Alanine + 2-Oxoglutarate <=> Pyruvate + L-Glutamate (R00258, EC 2.6.1.2). Catalysed by alanine-synthesizing transaminase: JNX00_10200.
- (S)-1-Pyrroline-5-carboxylate => L-Proline. L-Proline + NAD+ <=> (S)-1-Pyrroline-5-carboxylate + NADH + H+ (R01248, EC 1.5.1.2). Catalysed by pyrroline-5-carboxylate reductase: JNX00_19060.
- L-Phenylalanine => L-Tyrosine. Tetrahydrobiopterin + L-Phenylalanine + Oxygen <=> Dihydrobiopterin + L-Tyrosine + H2O (R01795, EC 1.14.16.1). Catalysed by phenylalanine-4-hydroxylase: JNX00_02725.
- O-Acetyl-L-serine => S-Sulfo-L-cysteine. O-Acetyl-L-serine + Thiosulfate <=> S-Sulfo-L-cysteine + Acetate (R03132, EC 2.5.1.144). Catalysed by S-sulfo-L-cysteine synthase (O-acetyl-L-serine-dependent): cysM (JNX00_16635).
- L-Histidinol => L-Histidine. L-Histidinol + 2 NAD+ + H2O <=> L-Histidine + 2 NADH + 2 H+ (R01158, EC 1.1.1.23). Catalysed by histidinol dehydrogenase: hisD.
- L-Leucine <=> 4-Methyl-2-oxopentanoate. L-Leucine + 2-Oxoglutarate <=> 4-Methyl-2-oxopentanoate + L-Glutamate (R01090, EC 2.6.1.42). Catalysed by branched-chain amino acid aminotransferase: JNX00_01515.

The pathway described above: Biosynthesis of amino acids - Hydrogenophaga sp. YM1
KEGG pathway hyy01230
Class: Pathway map

This map presents a modular architecture of the biosynthesis pathways of twenty amino acids, which may be viewed as consisting of the core part and its extensions. The core part is the KEGG module for conversion of three-carbon compounds from glyceraldehyde-3P to pyruvate, together with the pathways around serine and glycine. This KEGG module is the most conserved one in the KEGG MODULE database and is found in almost all the completely sequenced genomes. The extensions are the pathways containing the reaction modules RM001, RM033, RM032, and RM002 for biosynthesis of branched-chain amino acids (left) and basic amino acids (bottom), and the pathways for biosynthesis of histidine and aromatic amino acids (top right). It is interesting to note that the so-called essential amino acids that cannot be synthesized in human and other organisms generally appear in these extensions. Furthermore, the bottom extension of basic amino acids appears to be most divergent containing multiple pathways for lysine biosynthesis and multiple gene sets for arginine biosynthesis.

## Modules complete in this genome
- Valine/isoleucine biosynthesis, pyruvate => valine / 2-oxobutanoate => isoleucine (M00019)
- Serine biosynthesis, glycerate-3P => serine (M00020)
- Shikimate pathway, phosphoenolpyruvate + erythrose-4P => chorismate (M00022)
- Tryptophan biosynthesis, chorismate => tryptophan (M00023)
- Phenylalanine biosynthesis, chorismate => phenylpyruvate => phenylalanine (M00024)
- Tyrosine biosynthesis, chorismate => HPP => tyrosine (M00025)
- Histidine biosynthesis, PRPP => histidine (M00026)
- Ornithine biosynthesis, glutamate => ornithine (M00028)
- Citrate cycle, first carbon oxidation, oxaloacetate => 2-oxoglutarate (M00010)
- Glycolysis, core module involving three-carbon compounds (M00002)
- PRPP biosynthesis, ribose-5P => PRPP (M00005)
- Pentose phosphate pathway, non-oxidative phase, fructose-6P => ribose-5P (M00007)
- Proline biosynthesis, glutamate => proline (M00015)
- Lysine biosynthesis, succinyl-DAP pathway, aspartate => lysine (M00016)
- Threonine biosynthesis, aspartate => homoserine => threonine (M00018)
- Isoleucine biosynthesis, threonine => 2-oxobutanoate => isoleucine (M00570)
- Leucine biosynthesis, 2-oxoisovalerate => 2-oxoisocaproate (M00432)
- Arginine biosynthesis, ornithine => arginine (M00844)
